Nitrogen metabolism in Bartonella bacilliformis Ver097
Subsystem of EMBL GEMs Bartonella bacilliformis Ver097, a genome-scale metabolic model of Bartonella bacilliformis Ver097. It holds 4 reactions and 2 genes.
The model file names no subsystems; reactions are grouped by the subsystem or pathway that their identifiers have in BiGG, VMH, KEGG or MetaCyc, so a group may be only a fragment of its pathway.

reaction | equation | compartment | EC | gene rule | PMID
Allantoinase | Allantoin + H2O → Allantoate + H+ | cytosol | 3.5.2.5 | WP_041849353.1 | -
GLYCL 2 | CO2 + 5,10-Methylenetetrahydrofolate + NADH + Ammonium → Glycine + NAD+ + 5,6,7,8-Tetrahydrofolate | cytosol | 2.1.2.10 | WP_041849829.1 | -
Nitrate reductase (Menaquinol-8) (periplasm) | Menaquinol 8 [cytosol] + Nitrate [periplasm] → Menaquinone 8 [cytosol] + H2O [periplasm] + Nitrite [periplasm] | several | 1.7.99.4 | - | -
Ureidoglycolate hydrolase | 2 H+ + H2O + (-)-Ureidoglycolate → CO2 + Glyoxylate + 2 Ammonium | cytosol | 3.5.3.19 | - | -